Reactions with no subsystem in an organism that the file does not name (part 2 of 3)
Subsystem of Faecalibacterium_cf (ChildrenGutMicrobialGEMs), a genome-scale metabolic model of an organism that the file does not name. It holds 467 reactions.

- 10-methyl-3-hydroxy-dodecanoyl-ACP -> H2O + 10-methyl-trans-dodec-2-enoyl-ACP in the cytosol. 10-methyl-3-hydroxy-dodecanoyl-ACP hydro-lyase (EC 4.2.1.0), encoded by unknown gene.
- H+ + NADPH + 10-methyl-trans-dodec-2-enoyl-ACP -> NADP + 10-methyl-dodecanoyl-ACP in the cytosol. 10-methyl-trans-dodec-2-enoyl-ACP:NADP+ oxidoreductase (A-specific) (EC 1.3.1.0), encoded by unknown gene.
- H+ + Malonyl-acyl-carrierprotein- + 10-methyl-dodecanoyl-ACP -> CO2 + ACP + 12-methyl-3-oxo-tetra-decanoyl-ACP in the cytosol. 10-methyl-dodecanoyl-ACP:malonyl-[acyl-carrier-protein] C-acyltransferase (decarboxylating) (EC 2.3.1.0), no gene assigned.
- H+ + NADPH + 12-methyl-3-oxo-tetra-decanoyl-ACP <-> NADP + 12-methyl-3-hydroxy-tetra-decanoyl-ACP in the cytosol. 12-methyl-3-oxo-tetra-decanoyl-ACP:NADP+ oxidoreductase (EC 1.1.1.0), no gene assigned.
- 12-methyl-3-hydroxy-tetra-decanoyl-ACP -> H2O + 12-methyl-trans-tetra-dec-2-enoyl-ACP in the cytosol. 12-methyl-3-hydroxy-tetra-decanoyl-ACP hydro-lyase (EC 4.2.1.0), encoded by unknown gene.
- H+ + NADPH + 12-methyl-trans-tetra-dec-2-enoyl-ACP -> NADP + 12-methyl-tetra-decanoyl-ACP in the cytosol. 12-methyl-trans-tetra-dec-2-enoyl-ACP:NADP+ oxidoreductase (A-specific) (EC 1.3.1.0), encoded by unknown gene.
- H+ + Malonyl-acyl-carrierprotein- + 12-methyl-tetra-decanoyl-ACP -> CO2 + ACP + 14-methyl-3-oxo-hexa-decanoyl-ACP in the cytosol. 12-methyl-tetra-decanoyl-ACP:malonyl-[acyl-carrier-protein] C-acyltransferase (decarboxylating) (EC 2.3.1.0), no gene assigned.
- H+ + NADPH + 14-methyl-3-oxo-hexa-decanoyl-ACP <-> NADP + 14-methyl-3-hydroxy-hexa-decanoyl-ACP in the cytosol. 14-methyl-3-oxo-hexa-decanoyl-ACP:NADP+ oxidoreductase (EC 1.1.1.0), no gene assigned.
- 14-methyl-3-hydroxy-hexa-decanoyl-ACP -> H2O + 14-methyl-trans-hexa-dec-2-enoyl-ACP in the cytosol. 14-methyl-3-hydroxy-hexa-decanoyl-ACP hydro-lyase (EC 4.2.1.0), encoded by unknown gene.
- H+ + NADH + 14-methyl-trans-hexa-dec-2-enoyl-ACP -> NAD + 14-methyl-hexa-decanoyl-ACP in the cytosol. 14-methyl-trans-hexa-dec-2-enoyl-ACP:NAD+ oxidoreductase (A-specific) (EC 1.3.1.0), encoded by unknown gene.
- H+ + NADPH + 5-methyl-3-oxo-hexanoyl-ACP <-> NADP + 5-methyl-3-hydroxy-hexanoyl-ACP in the cytosol. 5-methyl-3-oxo-hexanoyl-ACP:NADP+ oxidoreductase (EC 1.1.1.0), no gene assigned.
- 5-methyl-3-hydroxy-hexanoyl-ACP -> H2O + 5-methyl-trans-hex-2-enoyl-ACP in the cytosol. 5-methyl-3-hydroxy-hexanoyl-ACP hydro-lyase (EC 4.2.1.0), encoded by unknown gene.
- H+ + NADH + 5-methyl-trans-hex-2-enoyl-ACP -> NAD + 5-methyl-hexanoyl-ACP in the cytosol. 5-methyl-trans-hex-2-enoyl-ACP:NAD+ oxidoreductase (A-specific) (EC 1.3.1.0), encoded by unknown gene.
- H+ + Malonyl-acyl-carrierprotein- + 5-methyl-hexanoyl-ACP -> CO2 + ACP + 7-methyl-3-oxo-octanoyl-ACP in the cytosol. 5-methyl-hexanoyl-ACP:malonyl-[acyl-carrier-protein] C-acyltransferase (decarboxylating) (EC 2.3.1.0), no gene assigned.
- H+ + NADPH + 7-methyl-3-oxo-octanoyl-ACP <-> NADP + 7-methyl-3-hydroxy-octanoyl-ACP in the cytosol. 7-methyl-3-oxo-octanoyl-ACP:NADP+ oxidoreductase (EC 1.1.1.0), no gene assigned.
- 7-methyl-3-hydroxy-octanoyl-ACP -> H2O + 7-methyl-trans-oct-2-enoyl-ACP in the cytosol. 7-methyl-3-hydroxy-octanoyl-ACP hydro-lyase (EC 4.2.1.0), encoded by unknown gene.
- H+ + NADH + 7-methyl-trans-oct-2-enoyl-ACP -> NAD + 7-methyl-octanoyl-ACP in the cytosol. 7-methyl-trans-oct-2-enoyl-ACP:NAD+ oxidoreductase (A-specific) (EC 1.3.1.0), encoded by unknown gene.
- H+ + Malonyl-acyl-carrierprotein- + 7-methyl-octanoyl-ACP -> CO2 + ACP + 9-methyl-3-oxo-decanoyl-ACP in the cytosol. 7-methyl-octanoyl-ACP:malonyl-[acyl-carrier-protein] C-acyltransferase (decarboxylating) (EC 2.3.1.0), no gene assigned.
- H+ + NADPH + 9-methyl-3-oxo-decanoyl-ACP <-> NADP + 9-methyl-3-hydroxy-decanoyl-ACP in the cytosol. 9-methyl-3-oxo-decanoyl-ACP:NADP+ oxidoreductase (EC 1.1.1.0), no gene assigned.
- 9-methyl-3-hydroxy-decanoyl-ACP -> H2O + 9-methyl-trans-dec-2-enoyl-ACP in the cytosol. 9-methyl-3-hydroxy-decanoyl-ACP hydro-lyase (EC 4.2.1.0), encoded by unknown gene.
- H+ + NADH + 9-methyl-trans-dec-2-enoyl-ACP -> NAD + 9-methyl-decanoyl-ACP in the cytosol. 9-methyl-trans-dec-2-enoyl-ACP:NAD+ oxidoreductase (A-specific) (EC 1.3.1.0), encoded by unknown gene.
- H+ + Malonyl-acyl-carrierprotein- + 9-methyl-decanoyl-ACP -> CO2 + ACP + 11-methyl-3-oxo-dodecanoyl-ACP in the cytosol. 9-methyl-decanoyl-ACP:malonyl-[acyl-carrier-protein] C-acyltransferase (decarboxylating) (EC 2.3.1.0), no gene assigned.
- H+ + NADPH + 11-methyl-3-oxo-dodecanoyl-ACP <-> NADP + 11-methyl-3-hydroxy-dodecanoyl-ACP in the cytosol. 11-methyl-3-oxo-dodecanoyl-ACP:NADP+ oxidoreductase (EC 1.1.1.0), no gene assigned.
- 11-methyl-3-hydroxy-dodecanoyl-ACP -> H2O + 11-methyl-trans-dodec-2-enoyl-ACP in the cytosol. 11-methyl-3-hydroxy-dodecanoyl-ACP hydro-lyase (EC 4.2.1.0), encoded by unknown gene.
- H+ + NADH + 11-methyl-trans-dodec-2-enoyl-ACP -> NAD + 11-methyl-dodecanoyl-ACP in the cytosol. 11-methyl-trans-dodec-2-enoyl-ACP:NAD+ oxidoreductase (A-specific) (EC 1.3.1.0), encoded by unknown gene.
- H+ + Malonyl-acyl-carrierprotein- + 11-methyl-dodecanoyl-ACP -> CO2 + ACP + 13-methyl-3-oxo-tetra-decanoyl-ACP in the cytosol. 11-methyl-dodecanoyl-ACP:malonyl-[acyl-carrier-protein] C-acyltransferase (decarboxylating) (EC 2.3.1.0), no gene assigned.
- H+ + NADPH + 13-methyl-3-oxo-tetra-decanoyl-ACP <-> NADP + 13-methyl-3-hydroxy-tetra-decanoyl-ACP in the cytosol. 13-methyl-3-oxo-tetra-decanoyl-ACP:NADP+ oxidoreductase (EC 1.1.1.0), no gene assigned.
- 13-methyl-3-hydroxy-tetra-decanoyl-ACP -> H2O + 13-methyl-trans-tetra-dec-2-enoyl-ACP in the cytosol. 13-methyl-3-hydroxy-tetra-decanoyl-ACP hydro-lyase (EC 4.2.1.0), encoded by unknown gene.
- H+ + NADH + 13-methyl-trans-tetra-dec-2-enoyl-ACP -> NAD + 13-methyl-tetra-decanoyl-ACP in the cytosol. 13-methyl-trans-tetra-dec-2-enoyl-ACP:NAD+ oxidoreductase (A-specific) (EC 1.3.1.0), encoded by unknown gene.
- H+ + Malonyl-acyl-carrierprotein- + 13-methyl-tetra-decanoyl-ACP -> CO2 + ACP + 15-methyl-3-oxo-hexa-decanoyl-ACP in the cytosol. 13-methyl-tetra-decanoyl-ACP:malonyl-[acyl-carrier-protein] C-acyltransferase (decarboxylating) (EC 2.3.1.0), no gene assigned.
- H+ + NADPH + 15-methyl-3-oxo-hexa-decanoyl-ACP <-> NADP + 15-methyl-3-hydroxy-hexa-decanoyl-ACP in the cytosol. 15-methyl-3-oxo-hexa-decanoyl-ACP:NADP+ oxidoreductase (EC 1.1.1.0), no gene assigned.
- 15-methyl-3-hydroxy-hexa-decanoyl-ACP -> H2O + 15-methyl-trans-hexa-dec-2-enoyl-ACP in the cytosol. 15-methyl-3-hydroxy-hexa-decanoyl-ACP hydro-lyase (EC 4.2.1.0), encoded by unknown gene.
- H+ + NADPH + 15-methyl-trans-hexa-dec-2-enoyl-ACP -> NADP + 15-methyl-hexa-decanoyl-ACP in the cytosol. 15-methyl-trans-hexa-dec-2-enoyl-ACP:NADP+ oxidoreductase (A-specific) (EC 1.3.1.0), encoded by unknown gene.
- 1-octadec-11-enoyl-sn-glycerol 3-phosphate + Octadecenoyl-ACP -> ACP + 1,2-dioctadec-11-enoyl-sn-glycerol 3-phosphate in the cytosol. 1-octadec-7-enoyl-sn-glycerol 3-phosphate O-acyltransferase (n-C18:1) (EC 2.3.1.51), no gene assigned.
- CTP + 1,2-dioctadec-11-enoyl-sn-glycerol 3-phosphate <-> PPi + CDP-1,2-dioctadec-11-enoylglycerol in the cytosol. CDP-diacylglycerol synthetase (n-C18:1) (EC 2.7.7.41), no gene assigned.
- Glycerol-3-phosphate + CDP-1,2-dioctadecanoylglycerol <-> CMP + Phosphatidylglycerophosphate dioctadecanoyl in the cytosol. Phosphatidylglycerol synthase (n-C18:0) (EC 2.7.8.5), no gene assigned.
- H2O + Phosphatidylglycerophosphate dioctadecanoyl -> H+ + Phosphate + Phosphatidylglycerol dioctadecanoyl in the cytosol. phosphatidylglycerol phosphate phosphatase (n-C18:0) (EC 3.1.3.27), no gene assigned.
- Glycerol-3-phosphate + Myristoyl-ACP -> ACP + 1-tetradecanoyl-sn-glycerol 3-phosphate in the cytosol. glycerol-3-phosphate acyltransferase (C14:0) (EC 2.3.1.15), no gene assigned.
- 1-tetradecanoyl-sn-glycerol 3-phosphate + Myristoyl-ACP -> ACP + 1,2-ditetradecanoyl-sn-glycerol 3-phosphate in the cytosol. 1-tetradecanoyl-sn-glycerol 3-phosphate O-acyltransferase (n-C14:0) (EC 2.3.1.51), no gene assigned.
- H2O + 2-tetradecanoyl-sn-glycerol 3-phosphate <-> H+ + Glycerol-3-phosphate + Myristic acid in the cytosol. Lysophospholipase L2 (2-acylglycerophosphotidate, n-C14:0) (EC 3.1.1.5), no gene assigned.
- Glycerol-3-phosphate + CDP-1,2-didodecanoylglycerol <-> CMP + Phosphatidylglycerophosphate didodecanoyl in the cytosol. Phosphatidylglycerol synthase (n-C12:0) (EC 2.7.8.5), no gene assigned.
- H2O + Phosphatidylglycerophosphate didodecanoyl -> H+ + Phosphate + Phosphatidylglycerol didodecanoyl in the cytosol. phosphatidylglycerol phosphate phosphatase (n-C14:0) (EC 3.1.3.27), no gene assigned.
- H2O + 1-dodecanoyl-sn-glycerol 3-phosphate <-> H+ + Glycerol-3-phosphate + ddca in the cytosol. Lysophospholipase L1 (2-acylglycerophosphotidate, n-C12:0) (periplasm) (EC 3.1.1.5), no gene assigned.
- H2O + 2-hexadecanoyl-sn-glycerol 3-phosphate <-> H+ + Glycerol-3-phosphate + Palmitate in the cytosol. Lysophospholipase L2 (2-acylglycerophosphotidate, n-C16:0) (EC 3.1.1.5), no gene assigned.
- Glycerol-3-phosphate + Tetradecenoyl-ACP -> ACP + 1-tetradec-7-enoyl-sn-glycerol 3-phosphate in the cytosol. glycerol-3-phosphate acyltransferase (C14:1) (EC 2.3.1.15), no gene assigned.
- Tetradecenoyl-ACP + 1-tetradec-7-enoyl-sn-glycerol 3-phosphate -> ACP + 1,2-ditetradec-7-enoyl-sn-glycerol 3-phosphate in the cytosol. 1-tetradec-7-enoyl-sn-glycerol 3-phosphate O-acyltransferase (n-C14:1) (EC 2.3.1.51), no gene assigned.
- CTP + 1,2-ditetradec-7-enoyl-sn-glycerol 3-phosphate <-> PPi + CDP-1,2-ditetradec-7-enoylglycerol in the cytosol. CDP-diacylglycerol synthetase (n-C14:1) (EC 2.7.7.41), no gene assigned.
- H2O + 1-tetradec-7-enoyl-sn-glycerol 3-phosphate -> H+ + Glycerol-3-phosphate + tetradecenoate in the cytosol. Lysophospholipase L1 (2-acylglycerophosphotidate, n-C14:1) (periplasm) (EC 3.1.1.5), no gene assigned.
- Glycerol-3-phosphate + Dodecanoyl-ACP -> ACP + 1-dodecanoyl-sn-glycerol 3-phosphate in the cytosol. glycerol-3-phosphate acyltransferase (C12:0) (EC 2.3.1.15), no gene assigned.
- 1-dodecanoyl-sn-glycerol 3-phosphate + Dodecanoyl-ACP -> ACP + 1,2-didodecanoyl-sn-glycerol 3-phosphate in the cytosol. 1-tetradecanoyl-sn-glycerol 3-phosphate O-acyltransferase (n-C12:0) (EC 2.3.1.51), no gene assigned.
- CTP + 1,2-didodecanoyl-sn-glycerol 3-phosphate <-> PPi + CDP-1,2-didodecanoylglycerol in the cytosol. CDP-diacylglycerol synthetase (n-C12:0) (EC 2.7.7.41), no gene assigned.
- Glycerol-3-phosphate + CDP-1,2-dihexadec-9-enoylglycerol <-> CMP + Phosphatidylglycerophosphate dihexadec-9-enoyl in the cytosol. Phosphatidylglycerol synthase (n-C16:1) (EC 2.7.8.5), no gene assigned.
- H2O + Phosphatidylglycerophosphate dihexadec-9-enoyl -> H+ + Phosphate + Phosphatidylglycerol dihexadec-9-enoyl in the cytosol. phosphatidylglycerol phosphate phosphatase (n-C16:1) (EC 3.1.3.27), no gene assigned.
- Glycerol-3-phosphate + Hexadecenoyl-ACP -> 1-hexadec-9-enoyl-sn-glycerol 3-phosphate + ACP in the cytosol. glycerol-3-phosphate acyltransferase (C16:1) (EC 2.3.1.15), no gene assigned.
- 1-hexadec-9-enoyl-sn-glycerol 3-phosphate + Hexadecenoyl-ACP -> ACP + 1,2-dihexadec-9-enoyl-sn-glycerol 3-phosphate in the cytosol. 1-hexadec-7-enoyl-sn-glycerol 3-phosphate O-acyltransferase (n-C16:1) (EC 2.3.1.51), no gene assigned.
- CTP + 1,2-dihexadec-9-enoyl-sn-glycerol 3-phosphate <-> PPi + CDP-1,2-dihexadec-9-enoylglycerol in the cytosol. CDP-diacylglycerol synthetase (n-C16:1) (EC 2.7.7.41), no gene assigned.
- H2O + 1-Acyl-sn-glycero-3-phosphoethanolamine tetradec-7-enoyl <-> H+ + Glycerophosphoethanolamine + tetradecenoate in the cytosol. Lysophospholipase L1 (2-acylglycerophosphoethanolamine, n-C14:1) (periplasm) (EC 3.1.1.5), no gene assigned.
- H2O + 1-Acyl-sn-glycero-3-phosphoethanolamine hexadec-9-enoyl <-> H+ + hexadecenoate + Glycerophosphoethanolamine in the cytosol. Lysophospholipase L1 (2-acylglycerophosphoethanolamine, n-C16:1) (periplasm) (EC 3.1.1.5), no gene assigned.
- H2O + L-2-Lysophosphatidylethanolamine <-> H+ + octadecenoate + Glycerophosphoethanolamine in the cytosol. Lysophospholipase L1 (2-acylglycerophosphoethanolamine, n-C18:1) (periplasm) (EC 3.1.1.5), no gene assigned.
- H2O + 2-Acyl-sn-glycero-3-phosphoethanolamine octadec-11-enoyl <-> H+ + octadecenoate + Glycerophosphoethanolamine in the cytosol. Lysophospholipase L2 (2-acylglycerophosphoethanolamine, n-C18:1) (EC 3.1.1.5), no gene assigned.
- H2O + 1-Acyl-sn-glycero-3-phosphoethanolamine dodecanoyl <-> H+ + Glycerophosphoethanolamine + ddca in the cytosol. Lysophospholipase L1 (2-acylglycerophosphoethanolamine, n-C12:0) (periplasm) (EC 3.1.1.5), no gene assigned.
- H+ + H2O + L-2-Lysophosphatidylethanolamine <-> Glycerophosphoethanolamine + ocdca in the cytosol. Lysophospholipase L1 (2-acylglycerophosphoethanolamine, n-C18:0) (periplasm) (EC 3.1.1.5), no gene assigned.
- H2O + 1-Acyl-sn-glycero-3-phosphoethanolamine hexadecanoyl <-> H+ + Glycerophosphoethanolamine + Palmitate in the cytosol. Lysophospholipase L1 (2-acylglycerophosphoethanolamine, n-C16:0) (periplasm) (EC 3.1.1.5), no gene assigned.
- H2O + 2-Acyl-sn-glycero-3-phosphoethanolamine (n-C16:0) <-> H+ + Glycerophosphoethanolamine + Palmitate in the cytosol. Lysophospholipase L2 (2-acylglycerophosphoethanolamine, n-C16:0) (EC 3.1.1.5), no gene assigned.
- H2O + 2-Acyl-sn-glycero-3-phosphoglycerol hexadecanoyl <-> H+ + Glycerophosphoglycerol + Palmitate in the cytosol. Lysophospholipase L2 (2-acylglycerophosphoglycerol, n-C16:0) (EC 3.1.1.5), no gene assigned.
- H2O + 1-Acyl-sn-glycero-3-phosphoglycerol hexadecanoyl <-> H+ + Glycerophosphoglycerol + Palmitate in the cytosol. Lysophospholipase L1 (2-acylglycerophosphoglycerol, n-C16:0) (periplasm) (EC 3.1.1.5), no gene assigned.
- H2O + 1-Acyl-sn-glycero-3-phosphoglycerol octadecanoyl <-> H+ + Glycerophosphoglycerol + ocdca in the cytosol. Lysophospholipase L1 (2-acylglycerophosphoglycerol, n-C18:0) (periplasm) (EC 3.1.1.5), no gene assigned.
- H2O + 2-Acyl-sn-glycero-3-phosphoglycerol octadecanoyl <-> H+ + Glycerophosphoglycerol + ocdca in the cytosol. Lysophospholipase L2 (2-acylglycerophosphoglycerol, n-C18:0) (EC 3.1.1.5), no gene assigned.
- H+ + ATP + CoA + ocdca -> PPi + AMP + strcoa in the cytosol. fatty-acid--CoA ligase (octadecanoate) (EC 6.2.1.3), no gene assigned.
- 1-octadecanoyl-sn-glycerol 3-phosphate + strcoa -> CoA + 1,2-dioctadecanoyl-sn-glycerol 3-phosphate in the cytosol. stearoyl-1-acylglycerol-3-phosphate O-acyltransferase (EC 2.3.1.51), no gene assigned.
- CTP + 1,2-dioctadecanoyl-sn-glycerol 3-phosphate <-> PPi + CDP-1,2-dioctadecanoylglycerol in the cytosol. CDP-diacylglycerol synthetase (n-C18:0) (EC 2.7.7.41), no gene assigned.
- ADP + 1,2-dioctadecanoyl-sn-glycerol 3-phosphate -> ATP + 1,2-Diacyl-sn-glycerol dioctadecanoyl in the cytosol. diacylglycerol kinase (n-C18:0) (EC 2.7.1.107), encoded by unknown gene.
- UDP-glucose + 1,2-Diacyl-sn-glycerol dioctadecanoyl -> UDP + Monoglucosyl-1,2 distearoylglycerol in the cytosol. stearoyl-UDP-glucosyltransferase (monoglucosyl), encoded by unknown gene.
- UDP-glucose + Monoglucosyl-1,2 distearoylglycerol -> UDP + Diglucosyl-1,2 distearoylglycerol in the cytosol. stearoyl-UDP-glucosyltransferase (diglucosyl), encoded by unknown gene.
- 24 CDPglycerol + Diglucosyl-1,2 distearoylglycerol -> 24 CMP + Stearoyllipoteichoic acid (n=24), linked, unsubstituted in the cytosol. stearoyl-lipoteichoic acid synthesis (n=24), linked, unsubstituted (EC 2.7.8.12), encoded by unknown gene.
- 24 UDP-glucose + Stearoyllipoteichoic acid (n=24), linked, unsubstituted -> 24 UDP + Stearoyllipoteichoic acid (n=24), linked, glucose substituted in the cytosol. stearoyl-lipoteichoic acid synthesis (n=24), linked, glucose substituted (EC 2.4.1.52), encoded by unknown gene.
- 24 ATP + 24 D-Alanine + Stearoyllipoteichoic acid (n=24), linked, unsubstituted -> 24 PPi + 24 AMP + Stearoyllipoteichoic acid (n=24), linked, D-alanine substituted in the cytosol. stearoyl-lipoteichoic acid synthesis (n=24), unlinked, D-alanine substituted, encoded by unknown gene.
- 24 UDP-N-acetylglucosamine + Stearoyllipoteichoic acid (n=24), linked, unsubstituted -> 24 UDP + Stearoyllipoteichoic acid (n=24), linked, N-acetyl-D-glucosamine in the cytosol. stearoyl-lipoteichoic acid synthesis (n=24), linked, N-acetylglucosamine substituted (EC 2.7.8.-), encoded by unknown gene.
- H2O + 2-Acyl-sn-glycero-3-phosphoethanolamine (n-C18:0) <-> H+ + Glycerophosphoethanolamine + ocdca in the cytosol. Lysophospholipase L2 (2-acylglycerophosphoethanolamine, n-C18:0) (EC 3.1.1.5), no gene assigned.
- H2O + 2-Acyl-sn-glycero-3-phosphoethanolamine dodecanoyl <-> H+ + Glycerophosphoethanolamine + ddca in the cytosol. Lysophospholipase L2 (2-acylglycerophosphoethanolamine, n-C12:0) (EC 3.1.1.5), no gene assigned.
- H2O + 2-Acyl-sn-glycero-3-phosphoethanolamine hexadec-9-enoyl <-> H+ + hexadecenoate + Glycerophosphoethanolamine in the cytosol. Lysophospholipase L2 (2-acylglycerophosphoethanolamine, n-C16:1) (EC 3.1.1.5), no gene assigned.
- H2O + 1-Acyl-sn-glycero-3-phosphoethanolamine tetradecanoyl <-> H+ + Glycerophosphoethanolamine + Myristic acid in the cytosol. Lysophospholipase L1 (2-acylglycerophosphoethanolamine, n-C14:0) (periplasm) (EC 3.1.1.5), no gene assigned.
- H2O + 2-Acyl-sn-glycero-3-phosphoethanolamine tetradecanoyl <-> H+ + Glycerophosphoethanolamine + Myristic acid in the cytosol. Lysophospholipase L2 (2-acylglycerophosphoethanolamine, n-C14:0) (EC 3.1.1.5), no gene assigned.
- H+ + ATP + CoA + Myristic acid -> PPi + AMP + Myristoyl-CoA in the cytosol. fatty-acid--CoA ligase (tetradecanoate) (EC 6.2.1.3), no gene assigned.
- H2O + 1-Acyl-sn-glycero-3-phosphoglycerol tetradecanoyl <-> H+ + Glycerophosphoglycerol + Myristic acid in the cytosol. Lysophospholipase L1 (2-acylglycerophosphoglycerol, n-C14:0) (periplasm) (EC 3.1.1.5), no gene assigned.
- H2O + 1-Acyl-sn-glycero-3-phosphoglycerol dodecanoyl <-> H+ + Glycerophosphoglycerol + ddca in the cytosol. Lysophospholipase L1 (2-acylglycerophosphoglycerol, n-C12:0) (periplasm) (EC 3.1.1.5), no gene assigned.
- H2O + 2-Acyl-sn-glycero-3-phosphoglycerol dodecanoyl <-> H+ + Glycerophosphoglycerol + ddca in the cytosol. Lysophospholipase L2 (2-acylglycerophosphoglycerol, n-C12:0) (EC 3.1.1.5), no gene assigned.
- H2O + 2-Acyl-sn-glycero-3-phosphoglycerol hexadec-9-enoyl <-> H+ + Glycerophosphoglycerol + hexadecenoate in the cytosol. Lysophospholipase L2 (2-acylglycerophosphoglycerol, n-C16:1) (EC 3.1.1.5), no gene assigned.
- H2O + 2-Acyl-sn-glycero-3-phosphoglycerol tetradecanoyl <-> H+ + Glycerophosphoglycerol + Myristic acid in the cytosol. Lysophospholipase L2 (2-acylglycerophosphoglycerol, n-C14:0) (EC 3.1.1.5), no gene assigned.
- H+ + ATP + CoA + hexadecenoate -> PPi + AMP + Hexadecenoyl-CoA in the cytosol. fatty-acid--CoA ligase (hexadecenoate), peroxisomal (EC 6.2.1.3), no gene assigned.
- H+ + ocdca + 2-Acyl-sn-glycero-3-phosphoethanolamine (n-C18:0) -> H2O + phosphatidylethanolamine dioctadecanoyl in the cytosol. Phospholipase A1 (phosphatidylethanolamine, n-C18:0) (periplasm) (EC 3.1.1.32), encoded by unknown gene.
- H+ + ocdca + 1-Acyl-sn-glycero-3-phosphoglycerol octadecanoyl -> H2O + Phosphatidylglycerol dioctadecanoyl in the cytosol. Phospholipase A2 (phosphatidylglycerol, n-C18:0) (periplasm) (EC 3.1.1.4), encoded by unknown gene.
- H+ + ATP + CoA + octadecenoate -> PPi + AMP + Octadecenoyl-CoA in the cytosol. fatty-acid--CoA ligase (octadecenoate) (EC 6.2.1.3), no gene assigned.
- 8 CoA + 8 H2O + 8 NAD + 7 O2 + Octadecenoyl-CoA -> 8 H+ + 9 Acetyl-CoA + 8 NADH + 7 H2O2 in the cytosol. Fatty acid oxidation (double bond on odd num. carbon), peroxisomal, encoded by unknown gene.
- Acetyl-CoA + Carboxybiotin-carboxyl-carrier protein -> Malonyl-CoA + Holo-[carboxylase] in the cytosol. Acetyl-CoA:carbon-dioxide ligase (ADP-forming) (EC 6.4.1.2), no gene assigned.
- ATP + H2CO3 + Holo-[carboxylase] <-> H+ + ADP + Phosphate + Carboxybiotin-carboxyl-carrier protein in the cytosol. biotin-carboxyl-carrier-protein:carbon-dioxide ligase (ADP-forming) (EC 6.3.4.14), no gene assigned.
- H+ + CO2 + Acetyl-CoA + Reducedferredoxin <-> CoA + Pyruvate + Oxidizedferredoxin in the cytosol. rxn05938 (EC 1.2.7.1), no gene assigned.
- Phosphoenolpyruvate [cytosol] + Dulcose [extracellular] <-> Pyruvate [cytosol] + Galactitol 1-phosphate [cytosol]. Galactitol transport via PEP:Pyr PTS, no gene assigned.
- Phosphoenolpyruvate [cytosol] + D-Glucose [extracellular] <-> Pyruvate [cytosol] + D-glucose-6-phosphate [cytosol]. Glucose-phosphotransferase (PTS) system, no gene assigned.
- Phosphoenolpyruvate [cytosol] + D-Fructose [extracellular] <-> Pyruvate [cytosol] + D-fructose-1-phosphate [cytosol]. D-fructose transport via PEP:Pyr PTS, no gene assigned.
- Phosphoenolpyruvate [cytosol] + Salicin [extracellular] <-> Pyruvate [cytosol] + Salicin-6P [cytosol]. salicin transport via PEP:Pyr PTS, no gene assigned.
- Phosphoenolpyruvate [cytosol] + D-Mannitol [extracellular] <-> Pyruvate [cytosol] + D-mannitol-1-phosphate [cytosol]. mannitol transport via PEP:Pyr PTS, no gene assigned.
- Phosphoenolpyruvate [cytosol] + Sorbitol [extracellular] <-> Pyruvate [cytosol] + Sorbitol 6-phosphate [cytosol]. D-sorbitol transport via PEP:Pyr PTS, no gene assigned.
- Phosphoenolpyruvate [cytosol] + GLUM [extracellular] <-> Pyruvate [cytosol] + D-Glucosamine phosphate [cytosol]. D-glucosamine transport via PEP:Pyr PTS, no gene assigned.
- ALCTT + TPP <-> Pyruvate + 2-Hydroxyethyl-ThPP in the cytosol. 2-Acetolactate pyruvate-lyase (carboxylating) (EC 2.2.1.6), no gene assigned.
- Phosphoenolpyruvate [cytosol] + N-Acetyl-D-glucosamine [extracellular] <-> N-Acetyl-D-glucosamine 6-phosphate [cytosol] + Pyruvate [cytosol]. N-Acetyl-D-glucosamine transport via PEP:Pyr PTS, no gene assigned.
- Phosphoenolpyruvate [cytosol] + TRHL [extracellular] <-> Pyruvate [cytosol] + Trehalose 6-phosphate [cytosol]. trehalose transport via PEP:Pyr PTS (EC 2.7.1.69), no gene assigned.
- Phosphoenolpyruvate [cytosol] + D-Mannose [extracellular] <-> Pyruvate [cytosol] + D-mannose-6-phosphate [cytosol]. D-mannose transport via PEP:Pyr PTS, no gene assigned.
- Phosphoenolpyruvate [cytosol] + Sucrose [extracellular] <-> Pyruvate [cytosol] + 6-Phosphosucrose [cytosol]. sucrose transport via PEP:Pyr PTS, no gene assigned.
- Phosphoenolpyruvate [cytosol] + Maltose [extracellular] <-> Pyruvate [cytosol] + maltose-6-phosphate [cytosol]. maltose transport via PEP:Pyr PTS, no gene assigned.
- Phosphoenolpyruvate [cytosol] + Ursin [extracellular] <-> Pyruvate [cytosol] + Arbutin-6P [cytosol]. arbutin transport via PEP:Pyr PTS, no gene assigned.
- H2O + Arbutin-6P <-> D-glucose-6-phosphate + Quinol in the cytosol. Arbutin 6-phosphate glucohydrolase (EC 3.2.1.86), no gene assigned.
- D-glucose-6-phosphate <-> D-fructose-6-phosphate in the cytosol. D-Glucose-6-phosphate ketol-isomerase (EC 5.3.1.9), no gene assigned.
- ATP + D-Fructose <-> ADP + D-fructose-6-phosphate in the cytosol. ATP:D-fructose 6-phosphotransferase (EC 2.7.1.1), no gene assigned.
- 2-Oxobutyrate + 2-Hydroxyethyl-ThPP <-> 2-Aceto-2-hydroxybutanoate + TPP in the cytosol. (S)-2-Aceto-2-hydroxybutanoate pyruvate-lyase (carboxylating) (EC 2.2.1.6), no gene assigned.
- H2O + Salicin-6P -> D-glucose-6-phosphate + Saligenin in the cytosol. Salicin 6-phosphate glucohydrolase (EC 3.2.1.86), no gene assigned.
- 9 CoA + 8 CO2 + octadecenoate + 7 H2O + 15 NADP -> 22 H+ + Acetyl-CoA + 15 NADPH + 8 Malonyl-CoA in the cytosol. b-ketoacyl synthetase (n-C18:1) (EC 2.3.1.41), encoded by unknown gene.
- Octadecanoyl-ACP + 1-octadecanoyl-sn-glycerol 3-phosphate -> ACP + 1,2-dioctadecanoyl-sn-glycerol 3-phosphate in the cytosol. 1-octadecanoyl-sn-glycerol 3-phosphate O-acyltransferase (n-C18:0) (EC 2.3.1.51), no gene assigned.
- 1-hexadecanoyl-sn-glycerol 3-phosphate + Palmitoyl-ACP -> ACP + 1,2-dihexadecanoyl-sn-glycerol 3-phosphate in the cytosol. 1-hexadecanoyl-sn-glycerol 3-phosphate O-acyltransferase (n-C16:0) (EC 2.3.1.51), no gene assigned.
- H+ + NADPH + 4-methyl-3-oxo-pentanoyl-ACP <-> NADP + 4-methyl-3-hydroxy-pentanoyl-ACP in the cytosol. 4-methyl-3-oxo-pentanoyl-ACP:NADP+ oxidoreductase (EC 1.1.1.0), no gene assigned.
- ATP [cytosol] + H2O [cytosol] + met-L-ala-L [extracellular] -> H+ [cytosol] + ADP [cytosol] + met-L-ala-L [cytosol] + Phosphate [cytosol]. Dipeptide transport via ABC system (met-ala) (EC 3.A.1.5.-), no gene assigned.
- H+ + H2O + met-L-ala-L <-> L-Methionine + L-Alanine in the cytosol. aminopeptidase, no gene assigned.
- H2O + ala-L-Thr-L <-> L-Threonine + L-Alanine in the cytosol. aminopeptidase, no gene assigned.
- H2O + ala-L-glu-L <-> L-Alanine + L-Glutamate in the cytosol. aminopeptidase, no gene assigned.
- Na+ [extracellular] + L-Glutamate [extracellular] <-> Na+ [cytosol] + L-Glutamate [cytosol]. GLUt4i, no gene assigned.
- L-Glutamate [extracellular] + H+ [extracellular] <-> H+ [cytosol] + L-Glutamate [cytosol]. GLUt2, no gene assigned.
- H2O + gly-glu-L <-> Glycine + L-Glutamate in the cytosol. aminopeptidase, no gene assigned.
- 2 ATP + H2O + 2 L-Glutamine + Hydrogenobyrinate <-> PPi + 2 ADP + 2 L-Glutamate + Hydrogenobyrinate diamide in the cytosol. Hydrogenobyrinate  <=> Hydrogenobyrinate a,c diamide, no gene assigned.
- 2-Oxoglutarate + 4-Hydroxy-L-glutamate <-> L-Glutamate + 4-Hydroxy-2-oxoglutarate in the cytosol. 4-Hydroxy-L-glutamate:2-oxoglutarate aminotransferase (EC 2.6.1.1), no gene assigned.
- ATP + L-Glutamate + 10-Formyltetrahydrofolate -> H+ + ADP + Phosphate + 10-Formyl-THF-L-glutamate in the cytosol. 10-Formyltetrahydrofolate:L-glutamate ligase (ADP-forming) (EC 6.3.2.12), no gene assigned.
- H2O + gly-asp-L <-> Glycine + L-Aspartate in the cytosol. aminopeptidase (EC 3.4.13.18), no gene assigned.
- H2O + Gly-Cys <-> Glycine + L-Cysteine in the cytosol. Gly-Cys aminopeptidase (EC 3.4.11.2), no gene assigned.
- H2O + gly-asn-L <-> Glycine + L-Asparagine in the cytosol. aminopeptidase, no gene assigned.
- H2O + Gly-Leu <-> Glycine + L-Leucine in the cytosol. Gly-Leu aminopeptidase (EC 3.4.11.2), no gene assigned.
- H2O + L-alanylglycine <-> Glycine + L-Alanine in the cytosol. aminopeptidase (EC 3.4.13.18), no gene assigned.
- H2O + Gly-Gln <-> Glycine + L-Glutamine in the cytosol. aminopeptidase (EC 3.4.13.18), no gene assigned.
- H2O + Gly-Phe <-> Glycine + L-Phenylalanine in the cytosol. Gly-Phe aminopeptidase (EC 3.4.11.2), no gene assigned.
- H2O + Gly-Tyr <-> Glycine + L-Tyrosine in the cytosol. Gly-Try aminopeptidase (EC 3.4.11.2), no gene assigned.
- H2O + Gly-Met <-> Glycine + L-Methionine in the cytosol. aminopeptidase (EC 3.4.13.18), no gene assigned.
- ATP + 1-deoxy-D-xylulose5-phosphate + L-Cysteine + L-Tyrosine -> PPi + CO2 + H2O + L-Alanine + 4-Hydroxy-benzylalcohol + AMP + 4-Methyl-5--2-phosphoethyl-thiazole in the cytosol. thiazole phosphate synthesis, no gene assigned.
- H2O + ala-L-asp-L <-> L-Alanine + L-Aspartate in the cytosol. aminopeptidase (EC 3.4.13.18), no gene assigned.
- H2O + Ala-His <-> L-Alanine + L-Histidine in the cytosol. aminopeptidase (EC 3.4.13.18), no gene assigned.
- Na+ [extracellular] + L-Alanine [extracellular] <-> L-Alanine [cytosol] + Na+ [cytosol]. Sodium-alaninie symporter, no gene assigned.
- H2O + Ala-Gln <-> L-Alanine + L-Glutamine in the cytosol. aminopeptidase (EC 3.4.13.18), no gene assigned.
- L-Glutamine + Chorismate -> H+ + L-Glutamate + Pyruvate + ABEE in the cytosol. para-aminobenzoate synthetase component II, encoded by unknown gene.
- Glyceraldehyde3-phosphate + L-Glutamine + D-Ribulose5-phosphate -> 2 H+ + 3 H2O + Phosphate + Pyridoxal phosphate + L-Glutamate in the cytosol. rxn05144, encoded by unknown gene.
- NAD + 4-Hydroxy-benzylalcohol -> H+ + NADH + p-Hydroxybenzaldehyde in the cytosol. 4-hydroxy-benzyl-alcohol dehydrogenase, encoded by unknown gene.
- H+ [extracellular] + L-Leucine [extracellular] <-> H+ [cytosol] + L-Leucine [cytosol]. Branched chain amino acid:H+ symporter (Leucine), no gene assigned.
- ATP [cytosol] + H2O [cytosol] + L-Valine [extracellular] -> H+ [cytosol] + ADP [cytosol] + Phosphate [cytosol] + L-Valine [cytosol]. L-Valine-ABC transport (EC 3.6.3.22), no gene assigned.
- L-Valine [extracellular] + H+ [extracellular] <-> H+ [cytosol] + L-Valine [cytosol]. L-valine transport in via proton symport, no gene assigned.
- ATP [cytosol] + H2O [cytosol] + Ala-Leu [extracellular] -> H+ [cytosol] + ADP [cytosol] + Phosphate [cytosol] + Ala-Leu [cytosol]. Dipeptide transport via ABC system (ala-leu) (EC 3.6.3.23), no gene assigned.
- H2O + Ala-Leu -> L-Alanine + L-Leucine in the cytosol. aminopeptidase (EC 3.4.13.18), no gene assigned.
- ATP [cytosol] + H2O [cytosol] + Gly-Cys [extracellular] -> ADP [cytosol] + Phosphate [cytosol] + Gly-Cys [cytosol]. Gly-Cys ABC transporters (EC 3.A.1.5.-), no gene assigned.
- ATP [cytosol] + H2O [cytosol] + L-methionine R-oxide [extracellular] -> H+ [cytosol] + ADP [cytosol] + Phosphate [cytosol] + L-methionine R-oxide [cytosol]. L-methionine R-oxide transport via ABC system, no gene assigned.
- O2 + 2 Isobutyryl-CoA -> 2 H2O + 2 Methacrylyl-CoA in the cytosol. 2-Methylpropanoyl-CoA:oxygen 2,3-oxidoreductase (EC 1.3.99.2), no gene assigned.
- ATP + AIR + H2CO3 -> H+ + ADP + Phosphate + 5'-Phosphoribosyl-4-carboxy-5-aminoimidazole in the cytosol. NCAIR synthetase and NCAIR mutase, no gene assigned.
- ATP [cytosol] + H2O [cytosol] + Vitamin B12 [extracellular] -> H+ [cytosol] + ADP [cytosol] + Phosphate [cytosol] + Vitamin B12 [cytosol]. Vitamin ABC transport, no gene assigned.
- ATP [cytosol] + H2O [cytosol] + methanesulfonate [extracellular] -> H+ [cytosol] + ADP [cytosol] + Phosphate [cytosol] + methanesulfonate [cytosol]. methanesulfonate transport via ABC system, no gene assigned.
- ATP [cytosol] + H2O [cytosol] + Phosphate [extracellular] <-> H+ [cytosol] + ADP [cytosol] + 2 Phosphate [cytosol]. Orthophosphate-ABC transport (EC 3.6.3.27), no gene assigned.
- H+ + hexadecanoyl-acp + Malonyl-acyl-carrierprotein- -> CO2 + ACP + 3-Oxooctodecanoyl-ACP in the cytosol. 3-Oxooctodecanoyl-ACP:malonyl-[acyl-carrier-protein] C-acyltransferase (decarboxylating) (EC 2.3.1.0), no gene assigned.